Biotin metabolism in Corynebacterium diphtheriae (strain ATCC 700971 / NCTC 13129 / Biotype gravis)
Subsystem of Path2Models BMID000000141181, a genome-scale metabolic model of Corynebacterium diphtheriae (strain ATCC 700971 / NCTC 13129 / Biotype gravis). It holds 9 reactions and 9 genes.
The model assigns no subsystems; reactions are grouped by the KEGG pathway of their KEGG reaction, so a group may be only a fragment of its pathway. Arrows are two-way because the pipeline did not curate directions.

1. Biotinyl-5'-AMP:apo-[carboxylase] ligase (AMP-forming), EC 6.3.4.10, 6.3.4.11, 6.3.4.15, 6.3.4.9
   H(+) + AMP + Holo-[carboxylase] <=> biotinyl-5'-AMP + Apo-[carboxylase]  (intracellular)
   Genes: DIP0661
   KEGG R05145

2. biotin:CoA ligase (AMP-forming), EC 6.2.1.11, 6.3.4.10, 6.3.4.11, 6.3.4.15, 6.3.4.9
   H(+) + ATP + biotin <=> diphosphate(3-) + biotinyl-5'-AMP  (intracellular)
   Genes: DIP0661
   KEGG R01074

3. 6-Carboxyhyxanoate:CoA ligase (AMP-forming), EC 6.2.1.14
   diphosphate(3-) + AMP + pimeloyl-CoA(5-) <=> CoA + pimelate(2-) + ATP  (intracellular)
   Genes: DIP1381
   KEGG R03209

4. dethiobiotin:sulfur sulfurtransferase, EC 2.8.1.6
   2 H(+) + dethiobiotin(1-) + 2 S-adenosyl-L-methionine + 2 e(-) + a sulfur acceptor <=> biotin + 2 5'-deoxyadenosine + 2 L-methionine zwitterion  (intracellular)
   Genes: DIP0105 or DIP1124
   KEGG R01078

5. 7,8-Diaminononanoate:carbon-dioxide cyclo-ligase, EC 6.3.3.3
   3 H(+) + dethiobiotin(1-) + ADP + phosphate <=> 7,8-diaminononanoate cation + CO(2) + ATP  (intracellular)
   Genes: DIP1189 or DIP1192
   KEGG R03182

6. 6-Carboxyhexanoyl-CoA:L-alanine C-carboxyhexanoyltransferase (decarboxylating), EC 2.3.1.47
   H(+) + L-alanine zwitterion + pimeloyl-CoA(5-) <=> 8-amino-7-oxononanoic acid zwitterion + CoA + CO(2)  (intracellular)
   Genes: DIP1382
   KEGG R03210

7. S-Adenosyl-L-methionine:8-amino-7-oxononanoate aminotransferase, EC 2.6.1.62
   8-amino-7-oxononanoic acid zwitterion + S-adenosyl-L-methionine <=> 7,8-diaminononanoate cation + S-adenosyl-4-methylthio-2-oxobutanoate  (intracellular)
   Genes: DIP1191
   KEGG R03231

8. RXN-11484.c, EC 2.3.1.47
   8-amino-7-oxononanoic acid zwitterion + CO(2) + holo-[acyl-carrier protein] <=> Pimelyl-[acyl-carrier protein] + L-alanine zwitterion  (intracellular)
   Genes: DIP1382
   KEGG R10124

9. R04869, EC 3.4.-.-
   2 H2O + Holo-[carboxylase] <=> Biocytin + 2 a peptide  (intracellular)
   Genes: DIP1341
   KEGG R04869

Genes: DIP0661, DIP0105, DIP1124, DIP1189, DIP1192, DIP1191, DIP1341, DIP1382, DIP1381